380_genome (pavan-kumar-s/community_modelling): NAD salvage pathway V (PNC V cycle)
Organism: an organism or community that the file does not name
4 reactions and 2 genes.

reaction | equation | compartment | EC | gene rule | PMID
rxn00138_c0: deamido-NAD+:ammonia ligase (AMP-forming) | NH3 + ATP + Deamido-NAD -> PPi + 2 H+ + NAD + AMP | cytosol | 6.3.5.1 | NODE_3_91064_92911 | -
rxn00190_c0: Deamido-NAD+:L-glutamine amido-ligase (AMP-forming) | H2O + ATP + L-Glutamine + Deamido-NAD -> PPi + 2 H+ + NAD + L-Glutamate + AMP | cytosol | 6.3.5.1 | NODE_3_91064_92911 | -
rxn01265_c0: Nicotinate D-ribonucleotide:diphosphate phosphoribosyltransferase | PRPP + Niacin -> PPi + Nicotinate ribonucleotide | cytosol | 6.3.4.21, 2.4.2.11 | NODE_1_563603_565051 | -
rxn08981_c0: nicotinic acid mononucleotide pyrophosphorylase | H2O + ATP + PRPP + Niacin -> PPi + Phosphate + H+ + ADP + Nicotinate ribonucleotide | cytosol | 6.3.4.21, 2.4.2.11 | NODE_1_563603_565051 | -

Genes: NODE_3_91064_92911, NODE_1_563603_565051